One subsystem of CL_bin_20_pep (JianfengLiu1/Biohydrogen_GEMs_iMeta), a genome-scale metabolic model of an organism or community that the file does not name: 3 reactions and 1 gene.
The model file names no subsystems; reactions are grouped by the subsystem or pathway that their identifiers have in BiGG, VMH, KEGG or MetaCyc, so a group may be only a fragment of its pathway.

reaction | equation | compartment | EC | gene rule | PMID
Glycerate kinase | ATP + (R)-Glycerate -> 3-Phospho-D-glycerate + ADP + H+ | cytosol | 2.7.1.31 | - | -
Glycolate dehydrogenase (NAD) | Glyoxylate + H+ + Nicotinamide adenine dinucleotide - reduced -> Glycolate + Nicotinamide adenine dinucleotide | cytosol | 1.1.1.26, 1.1.1.29, 1.1.1.79 | CL_bin_20_GM001728 | -
Glycolate dehydrogenase (NADP) | Glyoxylate + H+ + Nicotinamide adenine dinucleotide phosphate - reduced -> Glycolate + Nicotinamide adenine dinucleotide phosphate | cytosol | 1.1.1.79 | CL_bin_20_GM001728 | -

Subsystem: Glyoxylate Metabolism